One subsystem of Arnold2014_M_Cntl (HAHerrmann/FluxSamplingCol0Fum2), a genome-scale metabolic model of Arabidopsis thaliana: 4 reactions and 6 genes.

reaction | equation | compartment | EC | gene rule | PMID
F6P transketolase | Glyceraldehyde 3-phosphate + Fructose 6-phosphate <=> Erythrose 4-phosphate + Xylulose 5-phosphate | chloroplast | 2.2.1.1 | 2*(AT3G60750 or AT2G45290) | -
S7P transketolase | Glyceraldehyde 3-phosphate + Sedoheptulose 7-phosphate <=> Xylulose 5-phosphate + Ribose 5-phosphate | chloroplast | 2.2.1.1 | 2*(AT3G60750 or AT2G45290) | -
R5P isomerase | Ribose 5-phosphate <=> Ribulose 5-phosphate | chloroplast | 5.3.1.6 | 2*(EMB3119 [AT3G04790]) | -
Ru5P epimerase | Xylulose 5-phosphate <=> Ribulose 5-phosphate | chloroplast | 5.1.3.1 | 8*(RPE [AT5G61410]) | -

Genes: 2*, AT3G60750, AT2G45290, 8*, RPE, EMB3119

Subsystem: Calvin-Benson cycle, pentose phosphate pathway